Pathway: Metabolic pathways - Listeria monocytogenes ATCC 19117 (serotype 4d) (part 4 of 6)
KEGG pathway lmoa01100
Organism: Listeria monocytogenes ATCC 19117 (serotype 4d) (Prokaryotes > Bacteria > Bacilli > Listeria)
The steps and any description are KEGG's general ones. This genome's genes are matched to them by orthology.

## Galactose degradation, Leloir pathway, galactose => alpha-D-glucose-1P (module M00632, partly present)
(3) alpha-D-Galactose 1-phosphate + UDP-glucose <=> UDP-alpha-D-galactose + D-Glucose 1-phosphate. Reaction R00955. No gene is listed for this step.
(4) UDP-alpha-D-galactose <=> UDP-glucose. UDP-glucose <=> UDP-alpha-D-galactose (R00291, EC 5.1.3.2). Catalysed by UDP-glucose 4-epimerase: galE (LMOATCC19117_2486).

## Guanine ribonucleotide degradation, GMP => Urate (module M00959, partly present)
(1) GMP <=> Guanosine. GMP + H2O <=> Guanosine + Orthophosphate (R01227, EC 3.1.3.5). Catalysed by 5'-nucleotidase: LMOATCC19117_0146.
(2) Guanosine <=> Guanine. Guanosine + Orthophosphate <=> Guanine + alpha-D-Ribose 1-phosphate (R02147, EC 2.4.2.1). Catalysed by purine-nucleoside phosphorylase: punA (LMOATCC19117_1971); purine-nucleoside phosphorylase: deoD (LMOATCC19117_1874).
(3) Guanine <=> Xanthine. Reaction R01676. No gene is listed for this step.
(4) Xanthine <=> Urate. Reaction R02103 or R02107. No gene is listed for this step.

## GDP-Man biosynthesis, Fru-6P => GDP-Man (module M01000, partly present)
(1) D-Fructose 6-phosphate <=> D-Mannose 6-phosphate. D-Mannose 6-phosphate <=> D-Fructose 6-phosphate (R00772, EC 5.3.1.8). Catalysed by mannose-6-phosphate isomerase: manA (LMOATCC19117_2132).
(2) D-Mannose 6-phosphate <=> D-Mannose 1-phosphate (R01818, EC 5.4.2.8). Catalysed by phosphomannomutase: LMOATCC19117_0883.
(3) D-Mannose 1-phosphate <=> GDP-mannose. Reaction R00885. No gene is listed for this step.

## Further reactions
* 3-Oxohexanoyl-CoA <=> Butanoyl-CoA + Acetyl-CoA. Acetyl-CoA + Butanoyl-CoA <=> CoA + 3-Oxohexanoyl-CoA (R01177, EC 2.3.1.9). Catalysed by acetyl-CoA C-acetyltransferase: LMOATCC19117_1423.
* Propenoyl-CoA <=> Propanoyl-CoA. Propanoyl-CoA + NADP+ <=> Propenoyl-CoA + NADPH + H+ (R00919, EC 1.3.1.-). Catalysed by acrylyl-CoA reductase (NADPH): LMOATCC19117_0791.
* Catechol <=> 2-Hydroxymuconate semialdehyde. Catechol + Oxygen <=> 2-Hydroxymuconate semialdehyde (R00816, EC 1.13.11.2). Catalysed by catechol 2,3-dioxygenase: LMOATCC19117_0678.
* 2-Hydroxymuconate <=> gamma-Oxalocrotonate (R03966, EC 5.3.2.6). Catalysed by 4-oxalocrotonate tautomerase: LMOATCC19117_2573.
* Acetaldehyde <=> Acetyl-CoA. Acetaldehyde + CoA + NAD+ <=> Acetyl-CoA + NADH + H+ (R00228, EC 1.2.1.10). Catalysed by acetaldehyde dehydrogenase (acetylating): eutE (LMOATCC19117_1180); acetaldehyde dehydrogenase / alcohol dehydrogenase: adhE (LMOATCC19117_1646).
* 4-Methylcatechol <=> 2-Hydroxy-5-methyl-cis,cis-muconic semialdehyde. 4-Methylcatechol + Oxygen <=> 2-Hydroxy-5-methyl-cis,cis-muconic semialdehyde (R05295, EC 1.13.11.2). Catalysed by catechol 2,3-dioxygenase: LMOATCC19117_0678.
* 2-Hydroxy-5-methyl-cis,cis-muconate <=> 2-Oxo-5-methyl-cis-muconate (R05389, EC 5.3.2.6). Catalysed by 4-oxalocrotonate tautomerase: LMOATCC19117_2573.
* Propanal <=> Propanoyl-CoA. Propanal + NAD+ + CoA <=> Propanoyl-CoA + NADH + H+ (R09097, EC 1.2.1.87). Catalysed by propionaldehyde dehydrogenase: pduP (LMOATCC19117_1165).
* 2-Oxoglutarate <=> L-Glutamate. L-Glutamate + NADP+ + H2O <=> 2-Oxoglutarate + Ammonia + NADPH + H+ (R00248, EC 1.4.1.13, 1.4.1.4). Catalysed by glutamate dehydrogenase (NADP+): gdhA (LMOATCC19117_0590); glutamate synthase (NADPH) large chain: gltB (LMOATCC19117_1749); glutamate synthase (NADPH) small chain: gltD (LMOATCC19117_1748).
* 5'-Methylthioadenosine <=> 5-Methylthio-D-ribose. 5'-Methylthioadenosine + H2O <=> Adenine + 5-Methylthio-D-ribose (R01401, EC 3.2.2.9). Catalysed by adenosylhomocysteine nucleosidase: LMOATCC19117_1503.
* 15-cis-Phytoene <=> all-trans-Phytofluene. 15-cis-Phytoene + Acceptor <=> all-trans-Phytofluene + Reduced acceptor (R09692, EC 1.3.99.28, 1.3.99.29, 1.3.99.31). Catalysed by phytoene desaturase: LMOATCC19117_1022.
* all-trans-Phytofluene <=> all-trans-zeta-Carotene. all-trans-Phytofluene + Acceptor <=> all-trans-zeta-Carotene + Reduced acceptor (R04787, EC 1.3.99.28, 1.3.99.29, 1.3.99.31). Catalysed by phytoene desaturase: LMOATCC19117_1022.
* all-trans-zeta-Carotene <=> all-trans-Neurosporene. all-trans-zeta-Carotene + Reduced acceptor + Oxygen <=> all-trans-Neurosporene + 2 H2O + Acceptor (R04798, EC 1.3.99.26, 1.3.99.28, 1.3.99.31). Catalysed by phytoene desaturase: LMOATCC19117_1022.
* all-trans-Neurosporene <=> Lycopene. all-trans-Neurosporene + Reduced acceptor + Oxygen <=> Lycopene + Acceptor + 2 H2O (R04800, EC 1.3.99.26, 1.3.99.31). Catalysed by phytoene desaturase: LMOATCC19117_1022.
* CTP + D-Ribitol 5-phosphate <=> CDP-ribitol. CTP + D-Ribitol 5-phosphate <=> Diphosphate + CDP-ribitol (R02921, EC 2.7.7.40). Catalysed by D-ribitol-5-phosphate cytidylyltransferase: LMOATCC19117_1102.
* 5-Oxopentanoate <=> Glutarate. 5-Oxopentanoate + NAD+ + H2O <=> Glutarate + NADH + H+ (R02401, EC 1.2.1.20). Catalysed by succinate-semialdehyde dehydrogenase / glutarate-semialdehyde dehydrogenase: gabD.
* D-Glycerate <=> 2-Phospho-D-glycerate. D-Glycerate + ATP <=> 2-Phospho-D-glycerate + ADP (R08572, EC 2.7.1.165). Catalysed by glycerate 2-kinase: garK-1 (LMOATCC19117_2747), garK-2 (LMOATCC19117_2843).
* Uridine <=> alpha-D-Ribose 1-phosphate. Uridine + Orthophosphate <=> Uracil + alpha-D-Ribose 1-phosphate (R01876, EC 2.4.2.2). Catalysed by pyrimidine-nucleoside phosphorylase: pyn (LMOATCC19117_2005).
* D-Ribulose 1-phosphate <=> Glycerone phosphate. D-Ribulose 1-phosphate <=> Glycerone phosphate + Glycolaldehyde (R12696, EC 4.1.2.17). Catalysed by L-fuculose-phosphate aldolase: LMOATCC19117_2115.
* 5-Amino-6-(5'-phospho-D-ribitylamino)uracil <=> 5-Amino-6-(1-D-ribitylamino)uracil. 5-Amino-6-(5'-phospho-D-ribitylamino)uracil + H2O <=> 5-Amino-6-(1-D-ribitylamino)uracil + Orthophosphate (R07280, EC 3.1.3.104). Catalysed by 5-amino-6-(5-phospho-D-ribitylamino)uracil phosphatase: LMOATCC19117_2325.
* Riboflavin <=> FMN. ATP + Riboflavin <=> ADP + FMN (R00549, EC 2.7.1.26). Catalysed by riboflavin kinase / FMN adenylyltransferase: ribF (LMOATCC19117_1336).
* FMN <=> FAD. ATP + FMN <=> Diphosphate + FAD (R00161, EC 2.7.7.2). Catalysed by riboflavin kinase / FMN adenylyltransferase: ribF.
* Adenylyl-[sulfur-carrier protein] <=> Thiocarboxy-[sulfur-carrier protein]. [Enzyme]-S-sulfanylcysteine + Adenylyl-[sulfur-carrier protein] + Reduced acceptor <=> AMP + Thiocarboxy-[sulfur-carrier protein] + [Enzyme]-cysteine + Acceptor (R07461, EC 2.8.1.4). Catalysed by tRNA uracil 4-sulfurtransferase: thiI (LMOATCC19117_1603).
* 4-Amino-5-hydroxymethyl-2-methylpyrimidine diphosphate + 2-(2-Carboxy-4-methylthiazol-5-yl)ethyl phosphate <=> Thiamin monophosphate. 4-Amino-5-hydroxymethyl-2-methylpyrimidine diphosphate + 2-(2-Carboxy-4-methylthiazol-5-yl)ethyl phosphate <=> Thiamin monophosphate + Diphosphate + CO2 (R10712, EC 2.5.1.3). Catalysed by thiamine-phosphate pyrophosphorylase: thiE.
* 2-Methoxy-6-all-trans-polyprenyl-1,4-benzoquinol <=> 5-Methoxy-2-methyl-3-(all-trans-polyprenyl)benzene-1,4-diol. S-Adenosyl-L-methionine + 2-Methoxy-6-all-trans-polyprenyl-1,4-benzoquinol <=> S-Adenosyl-L-homocysteine + 5-Methoxy-2-methyl-3-(all-trans-polyprenyl)benzene-1,4-diol (R09737, EC 2.1.1.201). Catalysed by demethylmenaquinone methyltransferase / 2-methoxy-6-polyprenyl-1,4-benzoquinol methylase: menH.
* Xylitol <=> D-Xylulose. Xylitol + NAD+ <=> D-Xylulose + NADH + H+ (R01896, EC 1.1.1.14). Catalysed by L-iditol 2-dehydrogenase: LMOATCC19117_0535, LMOATCC19117_2673, LMOATCC19117_2674.
* Oxaloacetate + Propanoyl-CoA <=> 2-Methylcitrate. 2-Methylcitrate + CoA <=> Propanoyl-CoA + Oxaloacetate + H2O (R00931, EC 2.3.3.5). Catalysed by 2-methylcitrate synthase: citZ.
* (Z)-But-2-ene-1,2,3-tricarboxylate <=> (2S,3R)-3-Hydroxybutane-1,2,3-tricarboxylate. (2S,3R)-3-Hydroxybutane-1,2,3-tricarboxylate <=> (Z)-But-2-ene-1,2,3-tricarboxylate + H2O (R04425, EC 4.2.1.99). Catalysed by aconitate hydratase A / 2-methylisocitrate dehydratase: acnA.
* L-Leucine <=> 4-Methyl-2-oxopentanoate. L-Leucine + 2-Oxoglutarate <=> 4-Methyl-2-oxopentanoate + L-Glutamate (R01090, EC 2.6.1.42). Catalysed by branched-chain amino acid aminotransferase: ilvE.
* 4-Methyl-2-oxopentanoate + Thiamin diphosphate <=> 3-Methyl-1-hydroxybutyl-ThPP + CO2 (R07601, EC 1.2.4.4). Catalysed by 2-oxoisovalerate dehydrogenase E1 component subunit alpha: bfmBAA (LMOATCC19117_1379); 2-oxoisovalerate dehydrogenase E1 component subunit beta: bfmBAB (LMOATCC19117_1380).
* 3-Methyl-1-hydroxybutyl-ThPP + Enzyme N6-(lipoyl)lysine <=> [Dihydrolipoyllysine-residue (2-methylpropanoyl)transferase] S-(3-methylbutanoyl)dihydrolipoyllysine + Thiamin diphosphate (R07602, EC 1.2.4.4). Catalysed by 2-oxoisovalerate dehydrogenase E1 component subunit alpha: bfmBAA; 2-oxoisovalerate dehydrogenase E1 component subunit beta: bfmBAB.
* [Dihydrolipoyllysine-residue (2-methylpropanoyl)transferase] S-(3-methylbutanoyl)dihydrolipoyllysine <=> 3-Methylbutanoyl-CoA + Enzyme N6-(dihydrolipoyl)lysine. 3-Methylbutanoyl-CoA + Enzyme N6-(dihydrolipoyl)lysine <=> CoA + [Dihydrolipoyllysine-residue (2-methylpropanoyl)transferase] S-(3-methylbutanoyl)dihydrolipoyllysine (R04097, EC 2.3.1.168). Catalysed by 2-oxoisovalerate dehydrogenase E2 component (dihydrolipoyl transacylase): bfmBB (LMOATCC19117_1381).
* Oxaloacetate <=> L-Aspartate. L-Aspartate + 2-Oxoglutarate <=> Oxaloacetate + L-Glutamate (R00355, EC 2.6.1.1). Catalysed by aspartate aminotransferase: aspB-1.
* Anthraniloyl-CoA <=> 2-Methylquinolin-4-ol. Anthraniloyl-CoA + 2 Malonyl-CoA <=> 2-Methylquinolin-4-ol + 3 CO2 + 3 CoA (R12049, EC 2.3.1.-). Catalysed by acyl carrier protein: acpA (LMOATCC19117_1823).
* Indoleglycerol phosphate <=> Indole. Indoleglycerol phosphate <=> Indole + D-Glyceraldehyde 3-phosphate (R02340, EC 4.2.1.20). Catalysed by tryptophan synthase alpha chain: trpA; tryptophan synthase beta chain: trpB.
* Acetate <=> Acetyl-CoA. ATP + Acetate + CoA <=> AMP + Diphosphate + Acetyl-CoA (R00235, EC 6.2.1.1). Catalysed by acetyl-CoA synthetase: acsA (LMOATCC19117_2731).
* 5,10-Methylenetetrahydrofolate <=> 5-Methyltetrahydrofolate. 5-Methyltetrahydrofolate + NAD+ <=> 5,10-Methylenetetrahydrofolate + NADH + H+ (R07168, EC 1.5.1.54). Catalysed by methionine synthase / methylenetetrahydrofolate reductase (NADH): LMOATCC19117_1693.
* 2-Oxo-3-hydroxy-4-phosphobutanoate <=> O-Phospho-4-hydroxy-L-threonine. O-Phospho-4-hydroxy-L-threonine + 2-Oxoglutarate <=> 2-Oxo-3-hydroxy-4-phosphobutanoate + L-Glutamate (R05085, EC 2.6.1.52). Catalysed by phosphoserine aminotransferase: serC.
* IMP <=> Inosine. IMP + H2O <=> Inosine + Orthophosphate (R01126, EC 3.1.3.5). Catalysed by 5'-nucleotidase: LMOATCC19117_0146.
* AMP <=> Adenosine. AMP + H2O <=> Adenosine + Orthophosphate (R00183, EC 3.1.3.5). Catalysed by 5'-nucleotidase: LMOATCC19117_0146.
* Inosine <=> Hypoxanthine. Inosine + Orthophosphate <=> Hypoxanthine + alpha-D-Ribose 1-phosphate (R01863, EC 2.4.2.1). Catalysed by purine-nucleoside phosphorylase: punA; purine-nucleoside phosphorylase: deoD.
* Thiamin monophosphate <=> Thiamine. Thiamin monophosphate + H2O <=> Thiamine + Orthophosphate (R02135, EC 3.1.3.100). Catalysed by ribosome biogenesis GTPase / thiamine phosphate phosphatase: LMOATCC19117_1339, LMOATCC19117_1836.
* Thiamine <=> Thiamin diphosphate. ATP + Thiamine <=> AMP + Thiamin diphosphate (R00619, EC 2.7.6.2). Catalysed by thiamine pyrophosphokinase: LMOATCC19117_1834.
* 3-Ureidopropionate <=> beta-Alanine. 3-Ureidopropionate + H2O <=> beta-Alanine + CO2 + Ammonia (R00905, EC 3.5.1.6). Catalysed by beta-ureidopropionase / N-carbamoyl-L-amino-acid hydrolase: argE (LMOATCC19117_0567).
* (R)-3-Ureidoisobutyrate <=> (R)-3-Amino-2-methylpropanoate. (R)-3-Ureidoisobutyrate + H2O <=> (R)-3-Amino-2-methylpropanoate + CO2 + Ammonia (R04666, EC 3.5.1.6). Catalysed by beta-ureidopropionase / N-carbamoyl-L-amino-acid hydrolase: argE.
* L-Threonine <=> 2-Oxobutanoate. L-Threonine <=> 2-Oxobutanoate + Ammonia (R00996, EC 4.3.1.19). Catalysed by threonine dehydratase: ilvA (LMOATCC19117_2003).
* Ammonia <=> L-Glutamine. ATP + L-Glutamate + Ammonia <=> ADP + Orthophosphate + L-Glutamine (R00253, EC 6.3.1.2). Catalysed by glutamine synthetase: glnA (LMOATCC19117_1307).
* 3-Oxopropanoate <=> Acetyl-CoA. 3-Oxopropanoate + CoA + NAD+ <=> Acetyl-CoA + CO2 + NADH + H+ (R00705, EC 1.2.1.18, 1.2.1.27). Catalysed by malonate-semialdehyde dehydrogenase (acetylating) / methylmalonate-semialdehyde dehydrogenase: iolA (LMOATCC19117_0401).
* 3-Oxopropanoate <=> Acetyl-CoA. 3-Oxopropanoate + CoA + NADP+ <=> Acetyl-CoA + CO2 + NADPH + H+ (R00706, EC 1.2.1.18). Catalysed by malonate-semialdehyde dehydrogenase (acetylating) / methylmalonate-semialdehyde dehydrogenase: iolA.
* O-Phospho-L-homoserine <=> L-Threonine. O-Phospho-L-homoserine + H2O <=> L-Threonine + Orthophosphate (R01466, EC 4.2.3.1). Catalysed by threonine synthase: thrC (LMOATCC19117_2556).
* Reduced FMN <=> FMN. Reduced FMN + NAD+ <=> FMN + NADH + H+ (R05705, EC 1.5.1.39). Catalysed by FMN reductase [NAD(P)H]: LMOATCC19117_2133.
* Ascorbate <=> L-Ascorbate 6-phosphate. Protein N(pi)-phospho-L-histidine + Ascorbate <=> Protein histidine + L-Ascorbate 6-phosphate (R07671, EC 2.7.1.194). Catalysed by ascorbate PTS system EIIA or EIIAB component: LMOATCC19117_2660; ascorbate PTS system EIIB component: LMOATCC19117_2659; ascorbate PTS system EIIC component: LMOATCC19117_2658.
* L-Serine <=> Pyruvate. L-Serine <=> Pyruvate + Ammonia (R00220, EC 4.3.1.17, 4.3.1.19). Catalysed by L-serine dehydratase: sdhA (LMOATCC19117_1829), sdhB (LMOATCC19117_1830); threonine dehydratase: ilvA.
* L-Glutamate + L-Cysteine <=> gamma-L-Glutamyl-L-cysteine. ATP + L-Glutamate + L-Cysteine <=> ADP + Orthophosphate + gamma-L-Glutamyl-L-cysteine (R00894, EC 6.3.2.2). Catalysed by glutamate---cysteine ligase / glutathione synthase: gshAB (LMOATCC19117_2784).
* Decaprenol phosphate + UDP-N-acetyl-D-glucosamine <=> GlcNAc-pyrophosphoryldecaprenol. UDP-N-acetyl-D-glucosamine + Decaprenol phosphate <=> UMP + GlcNAc-pyrophosphoryldecaprenol (R12075, EC 2.7.8.35). Catalysed by UDP-GlcNAc:undecaprenyl-phosphate/decaprenyl-phosphate GlcNAc-1-phosphate transferase: LMOATCC19117_0980, LMOATCC19117_2529.
* S-Adenosyl-L-methionine <=> S-Adenosyl-L-homocysteine. S-Adenosyl-L-methionine + DNA cytosine <=> S-Adenosyl-L-homocysteine + 5-Methylcytosine in DNA (R04858, EC 2.1.1.37). Catalysed by DNA (cytosine-5)-methyltransferase 1: dcm (LMOATCC19117_0336).
* 1D-myo-Inositol 3-phosphate <=> myo-Inositol. 1D-myo-Inositol 3-phosphate + H2O <=> myo-Inositol + Orthophosphate (R01187, EC 3.1.3.25). Catalysed by myo-inositol-1(or 4)-monophosphatase: LMOATCC19117_1084.
* 1-Acyl-sn-glycerol 3-phosphate <=> Phosphatidate. Phosphatidate + CoA <=> 1-Acyl-sn-glycerol 3-phosphate + Acyl-CoA (R02241, EC 2.3.1.51). Catalysed by 1-acyl-sn-glycerol-3-phosphate acyltransferase: LMOATCC19117_1659.
* (S)-1-Pyrroline-5-carboxylate <=> L-Proline. L-Proline + NAD+ <=> (S)-1-Pyrroline-5-carboxylate + NADH + H+ (R01248, EC 1.5.1.2). Catalysed by pyrroline-5-carboxylate reductase: proC, proG.
* Phosphatidate <=> CDP-diacylglycerol. CTP + Phosphatidate <=> Diphosphate + CDP-diacylglycerol (R01799, EC 2.7.7.41). Catalysed by phosphatidate cytidylyltransferase: cdsA (LMOATCC19117_1323).
* Dihydrolipoylprotein <=> Enzyme N6-(dihydrolipoyl)lysine. Dihydrolipoylprotein + Lipoyl-carrier protein E2 <=> Glycine cleavage system H + Enzyme N6-(dihydrolipoyl)lysine (R12432, EC 2.3.1.204). Catalysed by lipoyl-[GcvH]:protein N-lipoyltransferase: LMOATCC19117_2575.
* L-Arogenate <=> L-Phenylalanine. L-Arogenate <=> L-Phenylalanine + H2O + CO2 (R00691, EC 4.2.1.51). Catalysed by prephenate dehydratase: pheA.
* gamma-L-Glutamyl-L-cysteine <=> Glutathione. ATP + gamma-L-Glutamyl-L-cysteine + Glycine <=> ADP + Orthophosphate + Glutathione (R00497, EC 6.3.2.3). Catalysed by glutamate---cysteine ligase / glutathione synthase: gshAB.
* D-Glucose 1-phosphate <=> D-Glucose 6-phosphate (R08639, EC 5.4.2.2). Catalysed by phosphoglucomutase: LMOATCC19117_2484.
* UDP-N-acetyl-alpha-D-glucosamine <=> UDP-N-acetyl-D-mannosamine (R00420, EC 5.1.3.14). Catalysed by UDP-N-acetylglucosamine 2-epimerase (non-hydrolysing): mnaA (LMOATCC19117_2547).
* D-Ribose 5-phosphate <=> 5-Phospho-alpha-D-ribose 1-diphosphate. ATP + D-Ribose 5-phosphate <=> AMP + 5-Phospho-alpha-D-ribose 1-diphosphate (R01049, EC 2.7.6.1). Catalysed by ribose-phosphate pyrophosphokinase: prs-1 (LMOATCC19117_0207), prs-2 (LMOATCC19117_0538).
* D-Ribose 5-phosphate + D-Glyceraldehyde 3-phosphate + L-Glutamine <=> Pyridoxal phosphate. D-Ribose 5-phosphate + D-Glyceraldehyde 3-phosphate + L-Glutamine <=> Pyridoxal phosphate + L-Glutamate + 3 H2O + Orthophosphate (R10089, EC 4.3.3.6). Catalysed by pyridoxal 5'-phosphate synthase pdxS subunit: pdxS (LMOATCC19117_2122); pyridoxal 5'-phosphate synthase pdxT subunit: LMOATCC19117_2123.
* 2-Oxoadipate <=> Glutaryl-CoA. 2-Oxoadipate + CoA + NAD+ <=> Glutaryl-CoA + CO2 + NADH + H+ (R01933, EC 1.2.1.-). Catalysed by dihydrolipoyl dehydrogenase: pdhD, LMOATCC19117_1378.
* Malonyl-[acyl-carrier protein] + Hexadecanoyl-[acp] <=> 3-Oxostearoyl-[acp]. Hexadecanoyl-[acp] + Malonyl-[acyl-carrier protein] <=> 3-Oxostearoyl-[acp] + Acyl-carrier protein + CO2 (R07762, EC 2.3.1.179). Catalysed by 3-oxoacyl-[acyl-carrier-protein] synthase II: fabF.
* 3-Oxostearoyl-[acp] <=> (3R)-3-Hydroxyoctadecanoyl-[acyl-carrier protein]. 3-Oxostearoyl-[acp] + NADPH + H+ <=> (3R)-3-Hydroxyoctadecanoyl-[acyl-carrier protein] + NADP+ (R07763, EC 1.1.1.100). Catalysed by 3-oxoacyl-[acyl-carrier protein] reductase: LMOATCC19117_1403, fabG, LMOATCC19117_2826.
* (3R)-3-Hydroxyoctadecanoyl-[acyl-carrier protein] <=> (2E)-Octadecenoyl-[acp]. (3R)-3-Hydroxyoctadecanoyl-[acyl-carrier protein] <=> (2E)-Octadecenoyl-[acp] + H2O (R07764, EC 2.3.1.-, 4.2.1.-). Catalysed by 3-hydroxyacyl-[acyl-carrier-protein] dehydratase: fabZ.
* (2E)-Octadecenoyl-[acp] <=> Octadecanoyl-[acyl-carrier protein]. (2E)-Octadecenoyl-[acp] + NADH + H+ <=> Octadecanoyl-[acyl-carrier protein] + NAD+ (R07765, EC 1.3.1.9). Catalysed by enoyl-[acyl-carrier protein] reductase I: fabI; enoyl-[acyl-carrier protein] reductase II: LMOATCC19117_0831.
* Octanoic acid <=> [Lipoyl-carrier protein E2]-N6-octanoyl-L-lysine. ATP + Octanoic acid + Lipoyl-carrier protein E2 <=> [Lipoyl-carrier protein E2]-N6-octanoyl-L-lysine + AMP + Diphosphate (R12429, EC 6.3.1.20). Catalysed by lipoate---protein ligase: LMOATCC19117_0788, LMOATCC19117_0953.
* CoA <=> Acyl-carrier protein. CoA + Apo-[acyl-carrier protein] <=> Adenosine 3',5'-bisphosphate + Acyl-carrier protein (R01625, EC 2.7.8.7). Catalysed by holo-[acyl-carrier protein] synthase: acpS (LMOATCC19117_0904).
* Propanoyl-CoA <=> Propanoyl phosphate. Propanoyl-CoA + Orthophosphate <=> Propanoyl phosphate + CoA (R00921, EC 2.3.1.222, 2.3.1.8). Catalysed by phosphate acetyltransferase: pta; phosphate propanoyltransferase: pduL (LMOATCC19117_1160).
* Propanoyl-CoA <=> Enzyme N6-(S-propyldihydrolipoyl)lysine. Propanoyl-CoA + Enzyme N6-(dihydrolipoyl)lysine <=> CoA + Enzyme N6-(S-propyldihydrolipoyl)lysine (R10998, EC 2.3.1.168). Catalysed by 2-oxoisovalerate dehydrogenase E2 component (dihydrolipoyl transacylase): bfmBB.
* L-Glutamate <=> L-Glutamine. L-Glutamine + H2O <=> L-Glutamate + Ammonia (R00256, EC 3.5.1.2, 6.3.5.5). Catalysed by carbamoyl-phosphate synthase large subunit: carB; carbamoyl-phosphate synthase small subunit: carA; phosphoribosylformylglycinamidine synthase subunit PurQ / glutaminase: purQ.
* 2-Oxoglutaramate <=> 2-Oxoglutarate. 2-Oxoglutaramate + H2O <=> 2-Oxoglutarate + Ammonia (R00269, EC 3.5.1.3). Catalysed by omega-amidase: LMOATCC19117_0299.
* L-Glutamate <=> D-Glutamate (R00260, EC 5.1.1.3). Catalysed by glutamate racemase: racE (LMOATCC19117_1237).
* 2-Oxoglutarate <=> L-Glutamate. 2 L-Glutamate + NADP+ <=> L-Glutamine + 2-Oxoglutarate + NADPH + H+ (R00114, EC 1.4.1.13). Catalysed by glutamate synthase (NADPH) large chain: gltB; glutamate synthase (NADPH) small chain: gltD.
* (4R)-4-Hydroxy-2-oxoglutarate <=> L-erythro-4-Hydroxyglutamate. L-erythro-4-Hydroxyglutamate + 2-Oxoglutarate <=> (4R)-4-Hydroxy-2-oxoglutarate + L-Glutamate (R05052, EC 2.6.1.1). Catalysed by aspartate aminotransferase: aspB-1.
* (4R)-4-Hydroxy-2-oxoglutarate <=> L-erythro-4-Hydroxyglutamate. D-Aspartate + (4R)-4-Hydroxy-2-oxoglutarate <=> Oxaloacetate + L-erythro-4-Hydroxyglutamate (R05053, EC 2.6.1.21). Catalysed by D-alanine transaminase: dat (LMOATCC19117_1631).
* Pyridoxine <=> Pyridoxine phosphate. ATP + Pyridoxine <=> ADP + Pyridoxine phosphate (R01909, EC 2.7.1.35). Catalysed by pyridoxine kinase: thiD-2 (LMOATCC19117_0697).
* Ammonia <=> Carbamoyl phosphate. ATP + Ammonia + HCO3- <=> ADP + Carbamoyl phosphate + H2O (R00150, EC 2.7.2.2). Catalysed by carbamate kinase: arcC (LMOATCC19117_0047).
* Acetate <=> Acetyl adenylate. ATP + Acetate <=> Diphosphate + Acetyl adenylate (R00316, EC 6.2.1.1). Catalysed by acetyl-CoA synthetase: acsA.
* Acetyl adenylate <=> Acetyl-CoA. Acetyl adenylate + CoA <=> AMP + Acetyl-CoA (R00236, EC 6.2.1.1). Catalysed by acetyl-CoA synthetase: acsA.
* (S)-Lactate <=> Lactoyl-CoA. Lactoyl-CoA + Propanoate <=> (S)-Lactate + Propanoyl-CoA (R01449, EC 2.8.3.1). Catalysed by propionate CoA-transferase: pct (LMOATCC19117_2196).
* Pyruvate <=> Acetyl phosphate. Pyruvate + Orthophosphate + Oxygen <=> Acetyl phosphate + Hydrogen peroxide + CO2 (R00207, EC 1.2.3.3). Catalysed by pyruvate oxidase: LMOATCC19117_0758.
* Acetyl phosphate <=> Acetate. Acetyl phosphate + H2O <=> Acetate + Orthophosphate (R00317, EC 3.6.1.7). Catalysed by acylphosphatase: LMOATCC19117_1389.
* Pyruvate <=> Acetyl-CoA. Acetyl-CoA + Formate <=> CoA + Pyruvate (R00212, EC 2.3.1.54). Catalysed by formate C-acetyltransferase: pflB (LMOATCC19117_1415), LMOATCC19117_1935.
* Pyruvate <=> (S)-Lactate. (S)-Lactate + NAD+ <=> Pyruvate + NADH + H+ (R00703, EC 1.1.1.27). Catalysed by L-lactate dehydrogenase: ldh-1 (LMOATCC19117_0217), ldh-2 (LMOATCC19117_1543), LMOATCC19117_1682.
* Pyruvate <=> L-Cysteine. L-Cysteine + H2O <=> Hydrogen sulfide + Pyruvate + Ammonia (R00782, EC 4.4.1.13). Catalysed by cysteine-S-conjugate beta-lyase: metC-1; cysteine-S-conjugate beta-lyase: LMOATCC19117_2369.
* L-Cystine <=> Thiocysteine. L-Cystine + H2O <=> Pyruvate + Ammonia + Thiocysteine (R02408, EC 4.4.1.13). Catalysed by cysteine-S-conjugate beta-lyase: metC-1; cysteine-S-conjugate beta-lyase: LMOATCC19117_2369.
* L-Cysteate <=> 3-Sulfopyruvate. L-Cysteate + 2-Oxoglutarate <=> 3-Sulfopyruvate + L-Glutamate (R02433, EC 2.6.1.1). Catalysed by aspartate aminotransferase: aspB-1.
* Pyruvate <=> D-Alanine. D-Alanine + 2-Oxoglutarate <=> Pyruvate + D-Glutamate (R01148, EC 2.6.1.21). Catalysed by D-alanine transaminase: dat.
* D-Alanine <=> D-Alanyl-D-alanine. ATP + 2 D-Alanine <=> ADP + Orthophosphate + D-Alanyl-D-alanine (R01150, EC 6.3.2.4). Catalysed by D-alanine-D-alanine ligase: ddlA (LMOATCC19117_0873).
* D-Alanine <=> O-D-Alanyl-poly(ribitol phosphate). ATP + D-Alanine + Poly(ribitol phosphate) <=> AMP + Diphosphate + O-D-Alanyl-poly(ribitol phosphate) (R02718, EC 6.1.1.13). Catalysed by D-alanine--poly(phosphoribitol) ligase subunit 1: dltA (LMOATCC19117_0995); D-alanine--poly(phosphoribitol) ligase subunit 2: dltC (LMOATCC19117_0993).
* Pyruvate <=> D-Alanine. D-Amino acid + Pyruvate <=> 2-Oxo acid + D-Alanine (R01344, EC 2.6.1.21). Catalysed by D-alanine transaminase: dat.
* 3-Sulfinylpyruvate <=> 3-Sulfino-L-alanine. 3-Sulfino-L-alanine + 2-Oxoglutarate <=> 3-Sulfinylpyruvate + L-Glutamate (R02619, EC 2.6.1.1). Catalysed by aspartate aminotransferase: aspB-1.
* L-Cysteine + [Enzyme]-cysteine <=> [Enzyme]-S-sulfanylcysteine. [Enzyme]-cysteine + L-Cysteine <=> [Enzyme]-S-sulfanylcysteine + L-Alanine (R07460, EC 2.8.1.7). Catalysed by cysteine desulfurase: LMOATCC19117_1522, LMOATCC19117_1604, LMOATCC19117_2034.
* 3-Sulfino-L-alanine <=> Hypotaurine. 3-Sulfino-L-alanine <=> Hypotaurine + CO2 (R02466, EC 4.1.1.15). Catalysed by glutamate decarboxylase: gadG, gadB.
* Taurine <=> L-Cysteate. L-Cysteate <=> Taurine + CO2 (R01682, EC 4.1.1.15). Catalysed by glutamate decarboxylase: gadG, gadB.
* Mercaptopyruvate <=> L-Cysteine. L-Cysteine + 2-Oxoglutarate <=> Mercaptopyruvate + Glutamate (R00896, EC 2.6.1.1). Catalysed by aspartate aminotransferase: aspB-1.
* Methylglyoxal <=> Hydroxyacetone. Methylglyoxal + NADPH + H+ <=> Hydroxyacetone + NADP+ (R02528, EC 1.1.1.-). Catalysed by NADP-dependent alcohol dehydrogenase: LMOATCC19117_0584.
* Phosphoenolpyruvate <=> Pyruvate. Nucleoside triphosphate + Pyruvate <=> NDP + Phosphoenolpyruvate (R02320, EC 2.7.1.40). Catalysed by pyruvate kinase: pyk.
* Oxaloacetate <=> L-Aspartate. L-Aspartate + H2O + Oxygen <=> Oxaloacetate + Ammonia + Hydrogen peroxide (R00357, EC 1.4.3.16). Catalysed by L-aspartate oxidase: nadB.
* L-Threonine <=> L-Threonine O-3-phosphate. L-Threonine + ATP <=> L-Threonine O-3-phosphate + ADP (R06531, EC 2.7.1.177). Catalysed by L-threonine kinase: pduX (LMOATCC19117_1170).
* L-Threonine O-3-phosphate <=> D-1-Aminopropan-2-ol O-phosphate. L-Threonine O-3-phosphate <=> D-1-Aminopropan-2-ol O-phosphate + CO2 (R06530, EC 4.1.1.81). Catalysed by threonine-phosphate decarboxylase: LMOATCC19117_1169.
* 2-Oxoglutarate <=> Succinyl-CoA. 2-Oxoglutarate + CoA + NAD+ <=> Succinyl-CoA + CO2 + NADH + H+ (R08549, EC 1.2.1.105). Catalysed by dihydrolipoyl dehydrogenase: pdhD, LMOATCC19117_1378.
* D-Glutamate <=> D-Glutamine. D-Glutamine + H2O <=> D-Glutamate + Ammonia (R01579, EC 3.5.1.2). Catalysed by phosphoribosylformylglycinamidine synthase subunit PurQ / glutaminase: purQ.
* 2-Hydroxy-6-oxoocta-2,4,7-trienoate <=> 3-Vinylcatechol. 3-Vinylcatechol + Oxygen <=> 2-Hydroxy-6-oxoocta-2,4,7-trienoate (R05404, EC 1.13.11.2). Catalysed by catechol 2,3-dioxygenase: LMOATCC19117_0678.
* (S)-Methylmalonate semialdehyde <=> Propanoyl-CoA. (S)-Methylmalonate semialdehyde + CoA + NAD+ <=> Propanoyl-CoA + CO2 + NADH + H+ (R00935, EC 1.2.1.27). Catalysed by malonate-semialdehyde dehydrogenase (acetylating) / methylmalonate-semialdehyde dehydrogenase: iolA.
* 2-Methylpropanoyl-CoA <=> [Dihydrolipoyllysine-residue (2-methylpropanoyl)transferase] S-(2-methylpropanoyl)dihydrolipoyllysine. 2-Methylpropanoyl-CoA + Enzyme N6-(dihydrolipoyl)lysine <=> CoA + [Dihydrolipoyllysine-residue (2-methylpropanoyl)transferase] S-(2-methylpropanoyl)dihydrolipoyllysine (R02662, EC 2.3.1.168). Catalysed by 2-oxoisovalerate dehydrogenase E2 component (dihydrolipoyl transacylase): bfmBB.
* D-Phenylalanine <=> Phenylpyruvate. D-Phenylalanine + 2-Oxoglutarate <=> Phenylpyruvate + D-Glutamate (R01582, EC 2.6.1.21). Catalysed by D-alanine transaminase: dat.
* 2-Phenylacetamide <=> Phenylacetic acid. 2-Phenylacetamide + H2O <=> Phenylacetic acid + Ammonia (R02540, EC 3.5.1.4). Catalysed by amidase: LMOATCC19117_0867, LMOATCC19117_2613.
* Mandelonitrile <=> Prunasin. Prunasin + H2O <=> Mandelonitrile + D-Glucose (R02558, EC 3.2.1.21). Catalysed by beta-glucosidase: bglX-1 (LMOATCC19117_1744), bglX-2 (LMOATCC19117_2795); beta-glucosidase: LMOATCC19117_0394.
* Prunasin <=> Amygdalin. Prunasin + D-Glucose <=> Amygdalin + H2O (R02985, EC 3.2.1.21). Catalysed by beta-glucosidase: bglX-1, bglX-2; beta-glucosidase: LMOATCC19117_0394.
* Quercetin <=> Isoquercitrin. Isoquercitrin + H2O <=> Quercetin + beta-D-Glucose (R13065, EC 3.2.1.21). Catalysed by beta-glucosidase: bglX-1, bglX-2; beta-glucosidase: LMOATCC19117_0394.
* Glycerone phosphate <=> Methylglyoxal. Glycerone phosphate <=> Methylglyoxal + Orthophosphate (R01016, EC 4.2.3.3). Catalysed by methylglyoxal synthase: mgsA (LMOATCC19117_1924).
* Glycerone phosphate <=> 2-Deoxy-5-keto-D-gluconic acid 6-phosphate. 2-Deoxy-5-keto-D-gluconic acid 6-phosphate <=> 3-Oxopropanoate + Glycerone phosphate (R05378, EC 4.1.2.29). Catalysed by 6-phospho-5-dehydro-2-deoxy-D-gluconate aldolase: fbaA (LMOATCC19117_2565).
* 2-Deoxy-5-keto-D-gluconic acid 6-phosphate <=> 2-Deoxy-5-keto-D-gluconic acid. 2-Deoxy-5-keto-D-gluconic acid + ATP <=> 2-Deoxy-5-keto-D-gluconic acid 6-phosphate + ADP (R05661, EC 2.7.1.92). Catalysed by 5-dehydro-2-deoxygluconokinase: iolC (LMOATCC19117_0403).
* D-Ribulose 5-phosphate <=> D-Ribitol 5-phosphate. D-Ribitol 5-phosphate + NADP+ <=> D-Ribulose 5-phosphate + NADPH + H+ (R01525, EC 1.1.1.405). Catalysed by ribitol-5-phosphate 2-dehydrogenase (NADP+): LMOATCC19117_1103.
* GTP <=> Guanosine 3'-diphosphate 5'-triphosphate. ATP + GTP <=> AMP + Guanosine 3'-diphosphate 5'-triphosphate (R00429, EC 2.7.6.5). Catalysed by GTP diphosphokinase / guanosine-3',5'-bis(diphosphate) 3'-diphosphatase: relA (LMOATCC19117_1532); GTP pyrophosphokinase: LMOATCC19117_0819, LMOATCC19117_0988.
* Guanosine 3',5'-bis(diphosphate) <=> GDP. Guanosine 3',5'-bis(diphosphate) + H2O <=> GDP + Diphosphate (R00336, EC 3.1.7.2). Catalysed by GTP diphosphokinase / guanosine-3',5'-bis(diphosphate) 3'-diphosphatase: relA.
* GDP <=> GTP. GTP + Pyruvate <=> GDP + Phosphoenolpyruvate (R00430, EC 2.7.1.40). Catalysed by pyruvate kinase: pyk.
* Guanine <=> GMP. GMP + Diphosphate <=> Guanine + 5-Phospho-alpha-D-ribose 1-diphosphate (R01229, EC 2.4.2.22, 2.4.2.8). Catalysed by xanthine phosphoribosyltransferase: xpt (LMOATCC19117_1903); bifunctional protein TilS/HprT: LMOATCC19117_0226.
* Xanthine <=> Xanthosine 5'-phosphate. Xanthosine 5'-phosphate + Diphosphate <=> Xanthine + 5-Phospho-alpha-D-ribose 1-diphosphate (R02142, EC 2.4.2.22, 2.4.2.8). Catalysed by xanthine phosphoribosyltransferase: xpt; bifunctional protein TilS/HprT: LMOATCC19117_0226.
* Xanthosine 5'-phosphate <=> Xanthosine. Xanthosine 5'-phosphate + H2O <=> Xanthosine + Orthophosphate (R02719, EC 3.1.3.5). Catalysed by 5'-nucleotidase: LMOATCC19117_0146.
* Xanthosine <=> Xanthine. Xanthosine + Orthophosphate <=> Xanthine + alpha-D-Ribose 1-phosphate (R02297, EC 2.4.2.1). Catalysed by purine-nucleoside phosphorylase: punA; purine-nucleoside phosphorylase: deoD.
* dGTP <=> dGMP. dGTP + H2O <=> dGMP + Diphosphate (R01855, EC 3.6.1.-). Catalysed by XTP/dITP diphosphohydrolase: LMOATCC19117_1239.
* dGTP <=> Deoxyguanosine. dGTP + H2O <=> Deoxyguanosine + Triphosphate (R01856, EC 3.1.5.1). Catalysed by dGTPase: dgt (LMOATCC19117_2666).
* Deoxyguanosine <=> dGMP. dGMP + H2O <=> Deoxyguanosine + Orthophosphate (R01968, EC 3.1.3.5). Catalysed by 5'-nucleotidase: LMOATCC19117_0146.
* Deoxyguanosine <=> Guanine. Deoxyguanosine + Orthophosphate <=> Guanine + 2-Deoxy-D-ribose 1-phosphate (R01969, EC 2.4.2.1). Catalysed by purine-nucleoside phosphorylase: punA; purine-nucleoside phosphorylase: deoD.
